De Novo Triacylglycerol Biosynthesis TG(10:0/a-25:0/i-13:0) (SMP0032054, PW032953)

Organism: Homo sapiens
Category: Metabolic

Reactions and transport:
1. NADH + Dihydroxyacetone phosphate + Hydrogen Ion => NAD + Glycerol 3-phosphate; catalysed by Glycerol-3-phosphate dehydrogenase [NAD(+)], cytoplasmic (GPD1)
2. Decanoyl-CoA + Glycerol 3-phosphate => Coenzyme A + LPA(10:0/0:0); catalysed by Glycerol-3-phosphate acyltransferase 1, mitochondrial (GPAM)
3. Anteisopentacosanoyl-CoA + LPA(10:0/0:0) => Coenzyme A + PA(10:0/a-25:0); catalysed by 1-acyl-sn-glycerol-3-phosphate acyltransferase alpha (AGPAT1)
4. Water + PA(10:0/a-25:0) => DG(10:0/a-25:0/0:0) + Phosphate; catalysed by Phosphatidate phosphatase LPIN1 (LPIN1)
5. Isotridecanoyl-CoA + DG(10:0/a-25:0/0:0) => Coenzyme A + TG(10:0/a-25:0/i-13:0); catalysed by Diacylglycerol O-acyltransferase 1 (DGAT1)

Linked pathways:
Glycolysis via Dihydroxyacetone phosphate

Proteins:
Glycerol-3-phosphate acyltransferase 1, mitochondrial (GPAM, Q9HCL2); Glycerol-3-phosphate dehydrogenase [NAD(+)], cytoplasmic (GPD1, P21695); 1-acyl-sn-glycerol-3-phosphate acyltransferase alpha (AGPAT1, Q99943); Diacylglycerol O-acyltransferase 1 (DGAT1, O75907); Phosphatidate phosphatase LPIN1 (LPIN1, Q14693)

Metabolites:
Anteisopentacosanoyl-CoA; Coenzyme A; DG(10:0/a-25:0/0:0); Decanoyl-CoA; Dihydroxyacetone phosphate; Glycerol 3-phosphate; Hydrogen Ion; Isotridecanoyl-CoA; LPA(10:0/0:0); NAD; NADH; PA(10:0/a-25:0); Phosphate; TG(10:0/a-25:0/i-13:0); Water

Summary:
A triglyceride (TG, triacylglycerol, TAG, or triacylglyceride) is an ester derived from glycerol and three fatty acids. Triglycerides are the main constituents of body fat in humans and other animals, as well as vegetable fat. They are also present in the blood to enable the bidirectional transference of adipose fat and blood glucose from the liver, and are a major component of human skin oils. (Wikipedia) De novo biosynthesis of triglycerides is also known as the phosphatidic acid pathway, and it is mainly associated with the liver and adipose tissue. All membrane-localized enzymes are coloured dark green in the image. First, dihydroxyacetone phosphate (or glycerone phosphate) from glycolysis is used by the cytosolic enzyme glycerol-3-phosphate dehydrogenase [NAD(+)] to synthesize sn-glycerol 3-phosphate. Second, the mitochondrial outer membrane enzyme glycerol-3-phosphate acyltransferase esterifies an acyl-group to the sn-1 position of sn-glycerol 3-phosphate to form 1-acyl-sn-glycerol 3-phosphate (lysophosphatidic acid or LPA). The next three steps are localized to the endoplasmic reticulum membrane. The enzyme 1-acyl-sn-glycerol-3-phosphate acyltransferase converts LPA into phosphatidic acid (1,2-diacyl-sn-glycerol 3-phosphate) by esterifying an acyl-group to the sn-2 position of the glycerol backbone. Next, magnesium-dependent phosphatidate phosphatase catalyzes the conversion of phosphatidic acid into diacylglycerol. Last, the enzyme diacylglycerol O-acyltransferase synthesizes triacylglycerol from diacylglycerol and a fatty acyl-CoA.

References:
PMID 18238778, PMID 21873652, PMID 16214399, PMID 8944226, PMID 24549054, PMID 7772607, PMID 14702039, PMID 17974005